One subsystem of Lactobacillus kunkeei strain Fhon2 (Tjmoutinho/Lactobacillus), a genome-scale metabolic model of Apilactobacillus kunkeei: 3 reactions and 3 genes.
The model file names no subsystems; reactions are grouped by the subsystem or pathway that their identifiers have in BiGG, VMH, KEGG or MetaCyc, so a group may be only a fragment of its pathway.

1. glutamate racemase, EC 5.1.1.3
   L-Glutamate ⇌ D-Glutamate  (cytosol)
   Genes: 148814_._7_._peg_._531 or 148814_._7_._peg_._1155

2. UDP-N-acetylmuramoyl-L-alanine:D-glutamate ligase(ADP-forming), EC 6.3.2.9
   ATP + D-Glutamate + UDP-N-acetylmuramoyl-L-alanine → ADP + Phosphate + H+ + UDP-N-acetylmuramoyl-L-alanyl-D-glutamate  (cytosol)
   Genes: 148814_._7_._peg_._956

3. UDP-N-acetylmuramate:L-alanine ligase (ADP-forming), EC 6.3.2.8
   ATP + L-Alanine + UDP-MurNAc → ADP + Phosphate + H+ + UDP-N-acetylmuramoyl-L-alanine  (cytosol)

Genes: 148814_._7_._peg_._956, 148814_._7_._peg_._531, 148814_._7_._peg_._1155

Subsystem: D-Glutamine and D-glutamate metabolism